One subsystem of Diaphorobacter-nitroreducens (paromita98/RECONSTRUCTION-OF-GENOME-SCALE-METABOLIC-MODEL), a genome-scale metabolic model of Diaphorobacter nitroreducens: 6 reactions and 1 gene.

- H+ + Pretyrosine -> H2O + CO2 + L-Phenylalanine in the cytosol. L-arogenate hydro-lyase (decarboxylating; L-phenylalanine-forming) (EC 4.2.1.51), no gene assigned.
- 2-Oxoglutarate + L-Phenylalanine <-> L-Glutamate + Phenylpyruvate in the cytosol. L-Phenylalanine:2-oxoglutarate aminotransferase (EC 2.6.1.57), encoded by NZ_CP016278_1_1313498_1314667.
- 2-Oxoglutarate + L-Tyrosine <-> L-Glutamate + p-hydroxyphenylpyruvate in the cytosol. L-Tyrosine:2-oxoglutarate aminotransferase (EC 2.6.1.57), encoded by NZ_CP016278_1_1313498_1314667.
- L-Glutamate + 4-methylthio 2-oxobutyrate <-> 2-Oxoglutarate + L-Methionine in the cytosol. 2-keto-4-methylthiobutyrate transamination (EC 2.6.1.57), encoded by NZ_CP016278_1_1313498_1314667.
- Oxaloacetate + Pretyrosine <-> L-Aspartate + Prephenate in the cytosol. L-arogenate:2-oxoglutarate aminotransferase (EC 2.6.1.57), encoded by NZ_CP016278_1_1313498_1314667.
- H+ + Prephenate -> H2O + CO2 + Phenylpyruvate in the cytosol. prephenate hydro-lyase (decarboxylating; phenylpyruvate-forming) (EC 4.2.1.51), no gene assigned.

Subsystem: L-phenylalanine biosynthesis III (cytosolic, plants)